AGORA2 Salmonella enterica subsp enterica serovar Enteritidis str CDC 2010K 1445: Pentose and glucuronate interconversions
Organism: Salmonella enterica subsp enterica serovar Enteritidis str CDC 2010K 1445
16 reactions and 19 genes.

reaction | equation | compartment | EC | gene rule | PMID
arabinose-5-phosphate isomerase | D-ribulose 5-phosphate(2-) <-> D-Arabinose 5-phosphate | cytosol | 5.3.1.13 | SEEE1445_RS32405 | -
altronate hydrolase | D-Altronate -> 2-Dehydro-3-deoxy-D-gluconate + H2O | cytosol | 4.2.1.7 | SEEE1445_RS43860 | -
2-dehydro-3-deoxygluconokinase | 2-Dehydro-3-deoxy-D-gluconate + ATP -> 2-Dehydro-3-deoxy-D-gluconate 6-phosphate + ADP + H+ | cytosol | 2.7.1.178, 2.7.1.45 | SEEE1445_RS28375 | -
L-arabinose isomerase | L-arabinose <-> L-Ribulose | cytosol | 5.3.1.4 | SEEE1445_RS38825 | -
glucuronate isomerase (D-glucuronate) | D-glucuronate <-> D-Fructuronate | cytosol | 5.3.1.12 | SEEE1445_RS33270 | -
Mannonate oxidoreductase | D-Mannonate + NAD+ <-> D-Fructuronate + H+ + NADH | cytosol | 1.1.1.57 | SEEE1445_RS30015 or SEEE1445_RS35135 or SEEE1445_RS33275 | -
glucuronate isomerase (D-galacturonate) | D-Galacturonate <-> D-Tagaturonate | cytosol | 5.3.1.12 | SEEE1445_RS33270 | -
3-keto-L-gulonate 6-phosphate decarboxylase | 3-keto-L-gulonate-6-phosphate + H+ -> CO2 + L-Xylulose 5-phosphate | cytosol | 4.1.1.85 | SEEE1445_RS41110 | -
L-ribulose-5-phosphate 3-epimerase | L-Ribulose 5-phosphate <-> L-Xylulose 5-phosphate | cytosol | 5.1.3.22, 5.-.-.- | 886717.3.3497_38.peg or 886717.3.3697_37.peg or 886717.3.810_38.peg | -
Lacaldehyde reductase (R-propane-1,2-diol forming), NADPH | H+ + (R)-lactaldehyde + NADPH <-> (R)-propane-1,2-diol + NADP+ | cytosol | 1.1.1.21 | SEEE1445_RS28860 | -
D-mannonate hydrolyase | D-Mannonate -> 2-Dehydro-3-deoxy-D-gluconate + H2O | cytosol | 4.2.1.8 | SEEE1445_RS33280 or SEEE1445_RS29760 | -
L-ribulose-phosphate 4-epimerase | L-Ribulose 5-phosphate <-> D-xylulose 5-phosphate(2-) | cytosol | 5.1.3.4 | SEEE1445_RS38820 | -
Rhamnulokinase | ATP + L-xylulose <-> ADP + H+ + L-Xylulose 1-phosphate | cytosol | 2.7.1.5 | SEEE1445_RS40380 | -
xylose isomerase | aldehydo-D-xylose <-> D-xylulose | cytosol | 5.3.1.5 | SEEE1445_RS25225 | -
3-Dehydro-L-gulonate:NAD+ 2-oxidoreductase | 3-dehydro-L-gulonate + NADP+ <-> (4R,5S)-4,5,6-trihydroxy-2,3-dioxohexanoate + H+ + NADPH | cytosol | 1.1.1.130 | SEEE1445_RS25260 | -
2,3 dioxo-L-gulonate reductase | (4R,5S)-4,5,6-trihydroxy-2,3-dioxohexanoate + H+ + NADH -> 3-dehydro-L-gulonate + NAD+ | cytosol | 1.1.1.- | SEEE1445_RS25260 | -

Genes: SEEE1445_RS25260, SEEE1445_RS32405, SEEE1445_RS43860, SEEE1445_RS38825, SEEE1445_RS28375, SEEE1445_RS33270, SEEE1445_RS41110, SEEE1445_RS28860, SEEE1445_RS30015, SEEE1445_RS35135, SEEE1445_RS33275, SEEE1445_RS33280, SEEE1445_RS29760, 886717.3.3497_38.peg, 886717.3.3697_37.peg, 886717.3.810_38.peg, SEEE1445_RS38820, SEEE1445_RS40380, SEEE1445_RS25225